Organism: Escherichia coli
Category: Metabolic

Reactions among these elements
1. Dihydroxyacetone phosphate + Hydrogen Ion + NADPH => NADP + Glycerol 3-phosphate; catalysed by glycerol-3-phosphate dehydrogenase (aerobic) (gpsA)
2. CDP-DG(14:1(9Z)/18:1(9Z)) + Glycerol 3-phosphate => PGP(14:1(9Z)/18:1(9Z)) + Hydrogen Ion + Cytidine monophosphate; catalysed by CDP-diacylglycerol--glycerol-3-phosphate 3-phosphatidyltransferase

Proteins
Glycerol-3-phosphate dehydrogenase [NAD(P)+] (gpsA, P0A6S7); Glycerol-3-phosphate acyltransferase (plsB, P0A7A7); 1-acyl-sn-glycerol-3-phosphate acyltransferase (plsC, P26647); Phosphatidate cytidylyltransferase (cdsA, P0ABG1); CDP-diacylglycerol--serine O-phosphatidyltransferase (pssA, P23830); Phosphatidylserine decarboxylase proenzyme (psd, P0A8K1); CDP-diacylglycerol--glycerol-3-phosphate 3-phosphatidyltransferase (pgsA, P0ABF8); Phosphatidylglycerophosphatase B (pgpB, P0A924); Phosphatidylglycerophosphatase A (pgpA, P18200); Cardiolipin synthase C (clsC, P75919)

Metabolites
Carbon dioxide; CDP-DG(14:1(9Z)/18:1(9Z)); Coenzyme A; Cytidine monophosphate; Cytidine triphosphate; DG(14:1(9Z)/18:1(9Z)/0:0); Dihydroxyacetone phosphate; Ethanolamine; Glycerol 3-phosphate; Hydrogen Ion; L-Serine; LysoPA(14:1(9Z)/0:0); NADP; NADPH; Oleoyl-CoA; PE(14:1(9Z)/18:1(9Z)); PG(14:1(9Z)/18:1(9Z)); PGP(14:1(9Z)/18:1(9Z)); Phosphate; PS(14:1(9Z)/18:1(9Z)); Pyrophosphate; Water

Description
Phospholipids are membrane components in E. coli. The major phospholipids of E. coli are phosphatidylethanolamine, phosphatidylglycerol and cardiolipin. All phospholipids contain sn-glycerol-3-phosphate esterified with fatty acids at the sn-1 and sn-2 positions. The reaction starts from a glycerone phosphate (dihydroxyacetone phosphate) produced in glycolysis. The glycerone phosphate is transformed to a sn-glycerol 3-phosphate (glycerol 3 phosphate) by NADPH driven glycerol-3-phosphate dehydrogenase. Sn-glycerol 3-phosphate is transformed to a 1-acyl-sn-glycerol 3-phosphate(1-oleyl-2-lyso-phosphatidate , 1-palmitoylglycerol 3-phosphate , 1-stearoyl-sn-glycerol 3-phosphate). This can be achieve by a sn-glycerol-3-phosphate 1-0-acyltransferase that interacts either with a long-chain acyl-CoA or with an acyl-[acp]. The 1-acyl-sn-glycerol 3-phosphate is transformed into a 1,2-diacyl-sn-glycerol 3-phosphate through a 1-acylglycerol-3-phosphate O-acyltransferase. This compound is then converted into a CPD-diacylglycerol through a CTP (phosphatidate cytididyltransferase. CPD-diacylglycerol can be transformed either to a L-1-phosphatidylserine or a L-1-phosphatidylglycerol-phosphate through a phosphatidylserine synthase or a phosphatidylglycerophosphate synthase respectively. The L-1-phosphatidylserine transforms into L-1-phosphatidylethanolamine through a phosphatidylserine decarboxylase, o the other hand L-1-phosphatidylglycerol-phosphate gets transformed into a L-1-phosphatidyl-glycerol through a phosphatidylglycerophosphatase. These 2 products combines produce a cardiolipin and a ethanolamine. The L-1 phosphatidyl-glycerol can also interact with cardiolipin synthase resulting in a glycerol and a cardiolipin.

References
PMID 26443744

Pathway: Phospholipid Biosynthesis CL(14:1(9Z)/18:1(9Z)/20:1(11Z)/20:1(11Z)) (PW760609)